One subsystem of Generated by homology with MetaCyc database (JunGeng/Microbiota-D3), a genome-scale metabolic model of Faecalibacterium prausnitzii: 5 reactions and 5 genes.

1. 4-hydroxy-tetrahydrodipicolinate synthase, EC 4.3.3.7
   L-aspartate 4-semialdehyde + pyruvate -> (2S,4S)-4-hydroxy-2,3,4,5-tetrahydrodipicolinate + H+ + H2O  (system)
   Genes: WP_005934211.1
   Evidence: PMID 20503968
   KEGG R10147, R02292

2. 4-hydroxy-tetrahydrodipicolinate reductase, EC 1.17.1.8
   (2S,4S)-4-hydroxy-2,3,4,5-tetrahydrodipicolinate + NADH-P-OR-NOP + H+ -> (S)-2,3,4,5-tetrahydrodipicolinate + NAD(P)+ + H2O  (system)
   Genes: WP_005934209.1
   Evidence: PMID 4378965
   Rhea 35333; KEGG R04199, R04198

3. diaminopimelate decarboxylase, EC 4.1.1.20
   meso-diaminopimelate + H+ -> CO2 + L-lysine  (system)
   Genes: WP_035394396.1
   Rhea 15102; KEGG R00451

4. aspartate kinase;aspartokinase, EC 2.7.2.4
   ATP + L-aspartate -> ADP + L-aspartyl-4-phosphate  (system)
   Genes: WP_005933835.1
   Rhea 23779; KEGG R00480

5. aspartate semialdehyde dehydrogenase;aspartate-beta-semialdehyde dehydrogenase;aspartate-semialdehyde dehydrogenase, EC 1.2.1.11
   L-aspartate 4-semialdehyde + NADP+ + phosphate <-> L-aspartyl-4-phosphate + NADPH + H+  (system)
   Genes: WP_035394444.1
   Rhea 24287; KEGG R02291

Genes: WP_005934211.1, WP_035394396.1, WP_005934209.1, WP_005933835.1, WP_035394444.1

Subsystem: L-lysine biosynthesis III